One subsystem of AGORA2 Staphylococcus aureus subsp aureus CGS00, a genome-scale metabolic model of Staphylococcus aureus subsp aureus CGS00, version 2.01: 34 reactions and 25 genes.

1. (S)-2-methylbutanoyl-CoA:enzyme N6-(dihydrolipoyl)lysine S-(2-methylbutanoyl)transferase, EC 2.3.1.168
   2-methylbutanoyl-CoA(4-) + dihydrolipoamide <=> S-(2-Methylbutanoyl)-dihydrolipoamide + Coenzyme A  (cytosol)
   Genes: CGSSA00_RS15800

2. 3-methylbutanoyl-CoA:enzyme N6-(dihydrolipoyl)lysine, EC 2.3.1.168
   dihydrolipoamide + Isovaleryl-CoA <=> S-(2-Methylbutanoyl)-dihydrolipoamide + Coenzyme A  (cytosol)
   Genes: CGSSA00_RS15800

3. LPAMMBT2, EC 1.2.4.4
   2-Methyl-1-hydroxybutyl-TPP + lipoamide <=> S-(2-Methylbutanoyl)-dihydrolipoamide + Thiamine diphosphate  (cytosol)
   Genes: CGSSA00_RS15810 and CGSSA00_RS15805

4. Branched-chain alpha-keto acid dehydrogenase, E1 component, beta subunit (EC 1.2.4.4)
   3-methyl-2-oxobutanoate + proton + Thiamine diphosphate => 2-Methyl-1-hydroxypropyl-TPP + Carbon dioxide  (cytosol)
   Genes: CGSSA00_RS15805 and CGSSA00_RS15810

5. LPAMMPT, EC 1.2.4.4
   2-Methyl-1-hydroxypropyl-TPP + lipoamide <=> S-(2-Methylpropanoyl)-dihydrolipoamide + Thiamine diphosphate  (cytosol)
   Genes: CGSSA00_RS15810 and CGSSA00_RS15805

6. 2-methylpropanoyl-coa[c]:enzyme N6-(dihydrolipoyl)lysine, EC 2.3.1.168
   dihydrolipoamide + isobutyryl-CoA(4-) <=> S-(2-Methylpropanoyl)-dihydrolipoamide + Coenzyme A  (cytosol)
   Genes: CGSSA00_RS15800

7. 3 methyl 2 oxopentanoate decarboxylase, EC 1.2.4.4
   3-methyl-2-oxopentanoate + proton + Thiamine diphosphate => 2-Methyl-1-hydroxybutyl-TPP + Carbon dioxide  (cytosol)
   Genes: CGSSA00_RS15810 and CGSSA00_RS15805

8. 4-methyl-2-oxopentanoate decarboxylase, EC 1.2.4.4
   4-methyl-2-oxopentanoate + proton + Thiamine diphosphate => 3-Methyl-1-hydroxybutyl-TPP + Carbon dioxide  (cytosol)
   Genes: CGSSA00_RS15805 and CGSSA00_RS15810

9. LPAMMBT, EC 1.2.4.4
   3-Methyl-1-hydroxybutyl-TPP + lipoamide <=> S-(3-Methylbutanoyl)-dihydrolipoamide + Thiamine diphosphate  (cytosol)
   Genes: CGSSA00_RS15805 and CGSSA00_RS15810

10. (S)-2-Aceto-2-hydroxybutanoate pyruvate-lyase (carboxylating), EC 2.2.1.6
   2-Oxobutanoate + Hydroxy ethyl Thiamin diphosphate <=> (S)-2-Aceto-2-hydroxybutanoate + Thiamine diphosphate  (cytosol)
   Genes: 543538.3.2572_6.peg or 543538.3.2573_7.peg

11. (S)-2-Aceto-2-hydroxybutanoate isomerase, EC 1.1.1.86, 5.4.99.3
   (S)-2-Aceto-2-hydroxybutanoate <=> (R)-3-Hydroxy-3-methyl-2-oxopentanoate  (cytosol)
   Genes: CGSSA00_RS28495

12. (R)-2,3-Dihydroxy-3-methylpentanoate:NADP+ oxidoreductase, EC 1.1.1.86
   (R)-2,3-Dihydroxy-3-methylpentanoate + Nicotinamide adenine dinucleotide phosphate <=> (R)-3-Hydroxy-3-methyl-2-oxopentanoate + proton + Nicotinamide adenine dinucleotide phosphate - reduced  (cytosol)
   Genes: CGSSA00_RS28495

13. ketol-acid reductoisomerase (2-Acetolactate), EC 1.1.1.86
   (S)-2-Aceto-2-hydroxybutanoate + proton + Nicotinamide adenine dinucleotide phosphate - reduced <=> (R)-2,3-Dihydroxy-3-methylpentanoate + Nicotinamide adenine dinucleotide phosphate  (cytosol)
   Genes: 543538.3.2574.peg

14. Dihydroxy-acid dehydratase (2,3-dihydroxy-3-methylpentanoate), EC 4.2.1.9
   (R)-2,3-Dihydroxy-3-methylpentanoate => 3-methyl-2-oxopentanoate + Water  (cytosol)
   Genes: 543538.3.2571.peg

15. Isoleucine Transaminase, EC 2.6.1.42
   2-Oxoglutarate + L-isoleucine <=> 3-methyl-2-oxopentanoate + L-glutamate  (cytosol)
   Genes: 543538.3.1723_18.peg

16. Leucine Transaminase, EC 2.6.1.42, 2.6.1.6, 2.6.1.67
   2-Oxoglutarate + L-leucine <=> 4-methyl-2-oxopentanoate + L-glutamate  (cytosol)
   Genes: 543538.3.1723_18.peg

17. Valine Transaminase, EC 2.6.1.42, 2.6.1.6
   2-Oxoglutarate + L-valine <=> 3-methyl-2-oxobutanoate + L-glutamate  (cytosol)
   Genes: 543538.3.1723_18.peg

18. 3-methyl-2-oxobutanoate synthase, EC 2.3.3.13, 4.1.3.12
   3-Carboxy-3-hydroxy-4-methylpentanoate + Coenzyme A + proton <=> 3-methyl-2-oxobutanoate + Acetyl-CoA + Water  (cytosol)
   Genes: 543538.3.2575.peg

19. pyruvatethiamin diphosphate acetaldehydetransferase, EC 2.2.1.6
   proton + Pyruvate + Thiamine diphosphate => Carbon dioxide + Hydroxy ethyl Thiamin diphosphate  (cytosol)
   Genes: CGSSA00_RS20200 or (CGSSA00_RS28485 and CGSSA00_RS28490) or CGSSA00_RS28280 or (CGSSA00_RS25255 and unknown gene)

20. 2-Acetolactate pyruvate-lyase (carboxylating), EC 2.2.1.6
   (S)-2-Acetolactate + Thiamine diphosphate <=> Hydroxy ethyl Thiamin diphosphate + Pyruvate  (cytosol)
   Genes: 543538.3.2572_6.peg or 543538.3.2573_7.peg

21. Lipoamide synthase, EC 1.2.4.1
   S-Acetyldihydrolipoamide + Thiamine diphosphate => Hydroxy ethyl Thiamin diphosphate + lipoamide  (cytosol)
   Genes: CGSSA00_RS25255 and unknown gene

22. (S)-2-methylbutanoyl-CoA:oxygen 2,3-oxidoreductase, EC 1.3.8.1
   2 2-methylbutanoyl-CoA(4-) + O2 => 2 2-methylcrotonoyl-CoA(4-) + 2 Water  (cytosol)
   Genes: CGSSA00_RS20135 or CGSSA00_RS25955

23. acyl-CoA dehydrogenase (Isobutiryl-CoA), EC 1.3.8.1
   2 isobutyryl-CoA(4-) + O2 => 2 2-Methylprop-2-enoyl-CoA + 2 Water  (cytosol)
   Genes: CGSSA00_RS20135 or CGSSA00_RS25955

24. dihydroxy-acid dehydratase (2,3-dihydroxy-3-methylbutanoate), EC 4.2.1.9
   (R)-2,3-Dihydroxy-3-methylbutanoate => 3-methyl-2-oxobutanoate + Water  (cytosol)
   Genes: 543538.3.2571.peg

25. 3 hydroxyisobutyrate dehydrogenase, EC 1.1.1.31
   3-hydroxy-2-methylpropanoate + Nicotinamide adenine dinucleotide => 2-methyl-3-oxopropanoate + proton + Nicotinamide adenine dinucleotide - reduced  (cytosol)
   Genes: CGSSA00_RS26275 or CGSSA00_RS20385

26. (2R,3S)-3-methylmalate:NAD+ oxidoreductase
   D-erythro-3-Methylmalate + Nicotinamide adenine dinucleotide => 2-Oxobutanoate + Carbon dioxide + Nicotinamide adenine dinucleotide - reduced  (cytosol)
   Genes: 543538.3.2576.peg

27. 3-isopropylmalate dehydrogenase (EC 1.1.1.85)
   3-Carboxy-2-hydroxy-4-methylpentanoate + Nicotinamide adenine dinucleotide <=> 3-Carboxy-4-methyl-2-oxopentanoate + proton + Nicotinamide adenine dinucleotide - reduced  (cytosol)
   Genes: 543538.3.2576.peg

28. 2-Oxo-4-methyl-3-carboxypentanoate decarboxylation, EC 1.1.1.85
   3-Carboxy-4-methyl-2-oxopentanoate + proton => 4-methyl-2-oxopentanoate + Carbon dioxide  (cytosol)

29. 3-isopropylmalate dehydratase, EC 4.2.1.33
   3-Carboxy-2-hydroxy-4-methylpentanoate <=> 2-Isopropylmaleate + Water  (cytosol)
   Genes: 543538.3.2577_15.peg or 543538.3.2578_16.peg

30. 2-isopropylmalate hydratase, EC 4.2.1.33
   2-Isopropylmaleate + Water <=> 3-Carboxy-3-hydroxy-4-methylpentanoate  (cytosol)
   Genes: 543538.3.2577_15.peg or 543538.3.2578_16.peg

31. ketol-acid reductoisomerase (2,3-dihydroxy-3-methylbutanoate), EC 1.1.1.86
   (R)-2,3-Dihydroxy-3-methylbutanoate + Nicotinamide adenine dinucleotide phosphate <=> (S)-2-Acetolactate + proton + Nicotinamide adenine dinucleotide phosphate - reduced  (cytosol)
   Genes: 543538.3.2574.peg

32. (S)-2-Acetolactate isomerase, EC 5.4.99.3, 1.1.1.86
   (S)-2-Acetolactate <=> 2-Oxo-3-hydroxyisovalerate  (cytosol)
   Genes: 543538.3.2574.peg

33. ketol-acid reductoisomerase (2,3-dihydroxy-3-methylbutanoate), EC 1.1.1.86
   (R)-2,3-Dihydroxy-3-methylbutanoate + Nicotinamide adenine dinucleotide phosphate <=> 2-Oxo-3-hydroxyisovalerate + proton + Nicotinamide adenine dinucleotide phosphate - reduced  (cytosol)
   Genes: 543538.3.2574.peg

34. 2-Methylacetyl-CoA thiolase, EC 2.3.1.16
   2-methylacetoacetyl-CoA(4-) + Coenzyme A => Acetyl-CoA + Propanoyl-CoA  (cytosol)
   Genes: CGSSA00_RS20380 or CGSSA00_RS24195 or CGSSA00_RS21025

Subsystem: Valine, leucine, and isoleucine metabolism